O-glycan metabolism in Homo sapiens
Subsystem of human (SysBioChalmers/EnzymeConstrained_humanModels), a genome-scale metabolic model of Homo sapiens. It holds 18 reactions and 33 genes.

reaction | equation | compartment | EC | gene rule | PMID
HMR 7197 | serine -> [protein]-L-serine + H2O | cytosol | - | - | -
HMR_7436 | [protein]-L-serine + UDP-N-acetyl-D-galactosamine -> Tn-antigen + UDP | Golgi apparatus | 2.4.1.41 | (GALNT16) or (GALNTL5) or (GALNT7) or (GALNT18) or (GALNT3) or (GALNT12) or (GALNT8) or (GALNT15) or (GALNT5) or (GALNT6) or (GALNT1) or (GALNT2) or (GALNT13) or (GALNT14) or (GALNT10) or (GALNTL6) or (GALNT11) or (GALNT9) or (GALNT17) or (GALNT4) or (POC1B-GALNT4) | -
HMR_7174 | Tn-antigen + UDP-N-acetylglucosamine -> core 3 + UDP | Golgi apparatus | 2.4.1.147 | B3GNT6 | -
HMR_7175 | core 3 + UDP-N-acetylglucosamine -> core 4 + UDP | Golgi apparatus | 2.4.1.148 | (GCNT3) or (B3GNT6) | -
Beta-1, 3-Galactosyl-O-Glycosyl-Glycoprotein Beta-1, 6-N-Acetylglucosaminyltransferase | Tn-antigen + UDP-N-acetylglucosamine -> G00031 + UDP | Golgi apparatus | 2.4.1.102 | (GCNT3) or (GCNT4) or (GCNT1) | -
HMR 7181 | G00031 + UDP-galactose -> G00032 + UDP | Golgi apparatus | 2.4.1.- | B4GALT5 | -
HMR_7183 | CMP-N-acetylneuraminate + Tn-antigen -> CMP + sialyl-Tn antigen | Golgi apparatus | 2.4.99.3 | ST6GALNAC1 | -
HMR_7438 | Tn-antigen + UDP-galactose -> T-antigen + UDP | Golgi apparatus | 2.4.1.122 | (C1GALT1) or (C1GALT1C1) | -
HMR_7171 | CMP-N-acetylneuraminate + T-antigen -> CMP + sialyl-T antigen | Golgi apparatus | 2.4.99.4 | (ST3GAL1) or (ST3GAL4) or (ST3GAL2) | -
HMR_7172 | CMP-N-acetylneuraminate + sialyl-T antigen -> CMP + disialyl-T antigen | Golgi apparatus | 2.4.99.3 | ST6GALNAC1 | -
HMR_7440 | T-antigen + UDP-N-acetylglucosamine -> core 2 + UDP | Golgi apparatus | 2.4.1.102 | (GCNT3) or (GCNT4) or (GCNT1) | -
HMR_8255 | core 2 + UDP-N-acetylglucosamine -> glcnac-alpha-1,4-core 2 + UDP | Golgi apparatus | 2.4.1.- | A4GNT | -
HMR_8254 | T-antigen + UDP-N-acetylglucosamine -> glcnac-alpha-1,4-core 1 + UDP | Golgi apparatus | 2.4.1.- | A4GNT | -
HMR_8256 | Tn-antigen + UDP-N-acetyl-D-galactosamine -> core 5 + UDP | Golgi apparatus | - | - | -
HMR_8257 | Tn-antigen + UDP-N-acetylglucosamine -> core 6 + UDP | Golgi apparatus | - | GCNT1 | -
HMR_8258 | core 6 + UDP-galactose -> F1alpha + UDP | Golgi apparatus | - | - | -
HMR_8260 | Tn-antigen + UDP-N-acetyl-D-galactosamine -> core 7 + UDP | Golgi apparatus | - | - | -
HMR_8261 | Tn-antigen + UDP-galactose -> core 8 + UDP | Golgi apparatus | - | - | -